Arginine and proline metabolism in Streptococcus dysgalactiae subsp. equisimilis RE378
Subsystem of Path2Models BMID000000142368, a genome-scale metabolic model of Streptococcus dysgalactiae subsp. equisimilis RE378. It holds 19 reactions and 11 genes.
The model assigns no subsystems; reactions are grouped by the KEGG pathway of their KEGG reaction, so a group may be only a fragment of its pathway. Arrows are two-way because the pipeline did not curate directions.

reaction | equation | compartment | EC | gene rule | PMID
L-Glutamate:ammonia ligase (ADP-forming) | H(+) + L-glutamine zwitterion + ADP + phosphate <-> NH4(+) + ATP + L-glutamate | intracellular | 6.3.1.2 | GGS_1756 | -
L-Glutamate:NADP+ oxidoreductase (deaminating) | H2O + NADP(+) + L-glutamate <-> H(+) + NH4(+) + 2-oxoglutarate + NADPH | intracellular | 1.4.1.13, 1.4.1.2, 1.4.1.3, 1.4.1.4 | GGS_0795 | -
L-glutamate:NAD+ oxidoreductase (deaminating) | H2O + NAD(+) + L-glutamate <-> H(+) + NADH(2-) + NH4(+) + 2-oxoglutarate | intracellular | 1.4.1.2, 1.4.1.3, 1.4.1.4 | GGS_0795 | -
L-Proline:NAD+ 5-oxidoreductase | H(+) + H(+) + NADH(2-) + (S)-1-pyrroline-5-carboxylate <-> L-proline + NAD(+) | intracellular | 1.5.1.2, 1.5.99.8 | GGS_0136 | -
trans-4-Hydroxy-L-proline:NAD+ 5-oxidoreductase | H(+) + H(+) + NADH(2-) + 1-pyrroline-3-hydroxy-5-carboxylate <-> NAD(+) + trans-4-hydroxy-L-proline zwitterion | intracellular | 1.5.1.12, 1.5.1.2 | GGS_0136 | -
trans-4-Hydroxy-L-proline:NADP+ 5-oxidoreductase | H(+) + H(+) + NADPH + 1-pyrroline-3-hydroxy-5-carboxylate <-> NADP(+) + trans-4-hydroxy-L-proline zwitterion | intracellular | 1.5.1.12, 1.5.1.2 | GGS_0136 | -
trans-4-Hydroxy-L-proline:(acceptor) oxidoreductase | H(+) + FADH2 + 1-pyrroline-3-hydroxy-5-carboxylate <-> trans-4-hydroxy-L-proline zwitterion + FAD | intracellular | 1.5.-.-, 1.5.1.12, 1.5.99.8 | GGS_0136 | -
L-Proline:NADP+ 5-oxidoreductase | 2 H(+) + (S)-1-pyrroline-5-carboxylate + NADPH <-> L-proline + NADP(+) | intracellular | 1.5.1.2 | GGS_0136 | -
L-glutamate-5-semialdehyde:NADP+ 5-oxidoreductase (phosphorylating) | H(+) + L-gamma-glutamyl phosphate(2-) + NADPH <-> L-glutamic 5-semialdehyde zwitterion + NADP(+) + phosphate | intracellular | 1.2.1.41 | GGS_1558 | -
L-Arginine,NADPH:oxygen oxidoreductase (nitric-oxide-forming) | 4 H2O + 2 L-citrulline zwitterion + 2 nitric oxide + 3 NADP(+) <-> H(+) + 4 dioxygen + 3 NADPH + 2 L-argininium(1+) | intracellular | 1.14.13.165, 1.14.13.39 | GGS_1409 | -
L-Arginine iminohydrolase | H2O + L-argininium(1+) <-> NH4(+) + L-citrulline zwitterion | intracellular | 3.5.3.15, 3.5.3.6 | GGS_1409 | -
Carbamoyl-phosphate:L-ornithine carbamoyltransferase | H(+) + L-citrulline zwitterion + phosphate <-> L-ornithinium(1+) + carbamoyl phosphate(2-) | intracellular | 2.1.3.3 | GGS_1407 | -
ATP:carbamate phosphotransferase | 2 H(+) + carbamoyl phosphate(2-) + ADP <-> CO(2) + NH4(+) + ATP | intracellular | 2.7.2.2 | GGS_1403 | -
Carbon-dioxide:ammonia ligase (ADP-forming,carbamate-phosphorylating) | 3 H(+) + carbamoyl phosphate(2-) + 2 ADP + phosphate <-> CO(2) + NH4(+) + H2O + 2 ATP | intracellular | 6.3.4.16 | GGS_1403 | -
4-Guanidinobutanamide amidohydrolase | H2O + 4-guanidiniumylbutanamide(1+) <-> 4-guanidinobutanoic acid zwitterion + NH4(+) | intracellular | 3.5.1.4 | GGS_1074 | -
L-Glutamine amidohydrolase | H2O + L-glutamine zwitterion <-> NH4(+) + L-glutamate | intracellular | 1.4.1.13, 1.4.7.1, 3.5.1.2, 3.5.1.38, 4.3.3.6, 6.3.5.4, 6.3.5.5 | GGS_1756 | -
ATP:L-glutamate 5-phosphotransferase | ATP + L-glutamate <-> L-gamma-glutamyl phosphate(2-) + ADP | intracellular | 2.7.2.11 | GGS_1559 | -
L-proline:(acceptor) oxidoreductase | H(+) + AH2 + (S)-1-pyrroline-5-carboxylate <-> L-proline + an oxidized electron acceptor | intracellular | 1.5.99.8 | GGS_0136 | -
D-4-Hydroxy-2-oxoglutarate glyoxylate-lyase | pyruvate + glyoxylate <-> D-4-hydroxy-2-oxoglutarate | intracellular | 4.1.1.3, 4.1.2.14, 4.1.3.16 | GGS_0627 or GGS_1277 | -

Genes: GGS_1403, GGS_0795, GGS_1756, GGS_1407, GGS_0136, GGS_0627, GGS_1277, GGS_1074, GGS_1559, GGS_1558, GGS_1409